One subsystem of PlantCoreMetabolism v2.0.0 (cropsinsilico/tissue-specific-FBA-models), a genome-scale metabolic model of an organism or community that the file does not name: 9 reactions.

- GLC-6-P + NADP → NADPH + D-6-P-GLUCONO-DELTA-LACTONE + H+ in the plastid. GLU6PDEHYDROG-RXN:Glucose-6-phosphate 1-dehydrogenase (EC 1.1.1.49), no gene assigned.
- D-6-P-GLUCONO-DELTA-LACTONE + H2O → H+ + CPD-2961 in the plastid. 6PGLUCONOLACT-RXN:NIL (EC 3.1.1.31), no gene assigned.
- NADP + CPD-2961 → NADPH + CARBON-DIOXIDE + RIBULOSE-5P in the plastid. 6PGLUCONDEHYDROG-RXN:Phosphogluconate dehydrogenase (decarboxylating) (EC 1.1.1.44), no gene assigned.
- NADP + GLC-6-P → D-6-P-GLUCONO-DELTA-LACTONE + NADPH + H+ in the cytoplasm. GLU6PDEHYDROG-RXN:Glucose-6-phosphate 1-dehydrogenase (EC 1.1.1.49), no gene assigned.
- H2O + D-6-P-GLUCONO-DELTA-LACTONE → CPD-2961 + H+ in the cytoplasm. 6PGLUCONOLACT-RXN:NIL (EC 3.1.1.31), no gene assigned.
- CPD-2961 + NADP → NADPH + RIBULOSE-5P + CARBON-DIOXIDE in the cytoplasm. 6PGLUCONDEHYDROG-RXN:Phosphogluconate dehydrogenase (decarboxylating) (EC 1.1.1.44), no gene assigned.
- GLC-6-P + NADP → NADPH + D-6-P-GLUCONO-DELTA-LACTONE + H+ in the peroxisome. GLU6PDEHYDROG-RXN:Glucose-6-phosphate 1-dehydrogenase (EC 1.1.1.49), no gene assigned.
- D-6-P-GLUCONO-DELTA-LACTONE + H2O → H+ + CPD-2961 in the peroxisome. 6PGLUCONOLACT-RXN:NIL (EC 3.1.1.31), no gene assigned.
- NADP + CPD-2961 → NADPH + CARBON-DIOXIDE + RIBULOSE-5P in the peroxisome. 6PGLUCONDEHYDROG-RXN:Phosphogluconate dehydrogenase (decarboxylating) (EC 1.1.1.44), no gene assigned.

Subsystem: pentosephosphatepathway(oxidativebranch)